Pathway: Biosynthesis of various plant secondary metabolites - Streptococcus pyogenes MGAS9429 (serotype M12)
KEGG pathway spk00999
Organism: Streptococcus pyogenes MGAS9429 (serotype M12) (Prokaryotes > Bacteria > Bacilli > Streptococcus)
Genes are placed on KEGG's reference pathway by orthology. The organism may not use every step.
Class: Metabolism > Biosynthesis of other secondary metabolites

## Reactions
L-Methionine => S-Adenosyl-L-methionine. Orthophosphate + Diphosphate + S-Adenosyl-L-methionine <=> ATP + L-Methionine + H2O (R00177, EC 2.5.1.6). Catalysed by S-adenosylmethionine synthetase: metK1 (MGAS9429_Spy0444), metK2 (MGAS9429_Spy1152).
3-Dehydroshikimate => 3,5-Dehydroshikimate. 3-Dehydroshikimate + NADP+ <=> 3,5-Dehydroshikimate + NADPH + H+ (R12885, EC 1.1.1.25). Catalysed by shikimate dehydrogenase: aroE2 (MGAS9429_Spy0440).
